# Biotin metabolism - Thermus thermophilus SG0.5JP17-16
KEGG pathway tts00780
Organism: Thermus thermophilus SG0.5JP17-16 (Prokaryotes > Bacteria > Deinococcota > Thermus)
Derived from the reference map by orthology, which does not show that the pathway is active here.
Class: Metabolism > Metabolism of cofactors and vitamins

Pimeloyl-ACP biosynthesis, BioC-BioH pathway, malonyl-ACP => pimeloyl-ACP (module M00572, partly present)
1. Malonyl-[acyl-carrier protein] => Malonyl-[acp] methyl ester. Reaction R09543. No gene is listed for this step.
2. Malonyl-[acp] methyl ester => 3-Ketoglutaryl-[acp] methyl ester. Malonyl-[acp] methyl ester + Malonyl-[acyl-carrier protein] <=> 3-Ketoglutaryl-[acp] methyl ester + CO2 + Acyl-carrier protein (R10115, EC 2.3.1.179). Catalysed by 3-oxoacyl-[acyl-carrier-protein] synthase II: Ththe16_0412.
3. 3-Ketoglutaryl-[acp] methyl ester => 3-Hydroxyglutaryl-[acp] methyl ester. 3-Ketoglutaryl-[acp] methyl ester + NADPH + H+ <=> 3-Hydroxyglutaryl-[acp] methyl ester + NADP+ (R10116, EC 1.1.1.100). Catalysed by 3-oxoacyl-[acyl-carrier protein] reductase: Ththe16_0414, Ththe16_0461, Ththe16_0757.
4. 3-Hydroxyglutaryl-[acp] methyl ester => Enoylglutaryl-[acp] methyl ester. 3-Hydroxyglutaryl-[acp] methyl ester <=> Enoylglutaryl-[acp] methyl ester + H2O (R10117, EC 4.2.1.59). Catalysed by 3-hydroxyacyl-[acyl-carrier-protein] dehydratase: Ththe16_1832.
5. Enoylglutaryl-[acp] methyl ester => Glutaryl-[acp] methyl ester. Enoylglutaryl-[acp] methyl ester + NADPH + H+ <=> Glutaryl-[acp] methyl ester + NADP+ (R10118, EC 1.3.1.10). Catalysed by enoyl-[acyl-carrier protein] reductase I: Ththe16_0075.
6. Glutaryl-[acp] methyl ester => 3-Ketopimeloyl-[acp] methyl ester. Glutaryl-[acp] methyl ester + Malonyl-[acyl-carrier protein] <=> 3-Ketopimeloyl-[acp] methyl ester + CO2 + Acyl-carrier protein (R10119, EC 2.3.1.179). Catalysed by 3-oxoacyl-[acyl-carrier-protein] synthase II: Ththe16_0412.
7. 3-Ketopimeloyl-[acp] methyl ester => 3-Hydroxypimeloyl-[acp] methyl ester. 3-Ketopimeloyl-[acp] methyl ester + NADPH + H+ <=> 3-Hydroxypimeloyl-[acp] methyl ester + NADP+ (R10120, EC 1.1.1.100). Catalysed by 3-oxoacyl-[acyl-carrier protein] reductase: Ththe16_0414, Ththe16_0461, Ththe16_0757.
8. 3-Hydroxypimeloyl-[acp] methyl ester => Enoylpimeloyl-[acp] methyl ester. 3-Hydroxypimeloyl-[acp] methyl ester <=> Enoylpimeloyl-[acp] methyl ester + H2O (R10121, EC 4.2.1.59). Catalysed by 3-hydroxyacyl-[acyl-carrier-protein] dehydratase: Ththe16_1832.
9. Enoylpimeloyl-[acp] methyl ester => Pimeloyl-[acyl-carrier protein] methyl ester. Enoylpimeloyl-[acp] methyl ester + NADPH + H+ <=> Pimeloyl-[acyl-carrier protein] methyl ester + NADP+ (R10122, EC 1.3.1.10). Catalysed by enoyl-[acyl-carrier protein] reductase I: Ththe16_0075.
10. Pimeloyl-[acyl-carrier protein] methyl ester => Pimeloyl-[acyl-carrier protein]. Reaction R09725. No gene is listed for this step.

Further reactions
* Biotin => Biotinyl-5'-AMP. ATP + Biotin <=> Diphosphate + Biotinyl-5'-AMP (R01074, EC 6.3.4.15). Catalysed by BirA family transcriptional regulator, biotin operon repressor / biotin---[acetyl-CoA-carboxylase] ligase: Ththe16_0166.
* Biotinyl-5'-AMP => Holo-[carboxylase]. Biotinyl-5'-AMP + Apo-[carboxylase] <=> AMP + Holo-[carboxylase] (R05145, EC 6.3.4.15). Catalysed by BirA family transcriptional regulator, biotin operon repressor / biotin---[acetyl-CoA-carboxylase] ligase: Ththe16_0166.
